Ubiquinone and other terpenoid-quinone biosynthesis in Ewingella americana
Subsystem of 41202.12 (emmamglass/ProbioticsAndWomensHealth), a genome-scale metabolic model of Ewingella americana. It holds 32 reactions and 46 genes.
The model file names no subsystems; reactions are grouped by the subsystem or pathway that their identifiers have in BiGG, VMH, KEGG or MetaCyc, so a group may be only a fragment of its pathway.
Identifiers like eame:GXP68_06765 are KEGG genes, often of other species, which seem to stand in for this genome's matching genes.

reaction | equation | compartment | EC | gene rule | PMID
rxn19940_c: Menf | Chorismate <-> Isochorismate | cytosol | 5.4.4.2, 5.4.99.6 | eame:GXP68_06765 | -
rxn17648_c: Sephchc Synthase | 2-Oxoglutarate + H+ + Isochorismate -> CO2 + 2-Succinyl-5-enolpyruvyl-6-hydroxy-3-cyclohexene-1-carboxylate | cytosol | 2.2.1.9 | eame:GXP68_06770 | -
rxn25492_c: 5-Enolpyruvoyl-6-Hydroxy-2-Succinylcyclohex-3-Ene-1-Carboxylate Pyruvate-Lyase [(1R,6R)-6-Hydroxy-2-Succinylcyclohexa-2,4-Diene-1-Carboxylate-Forming] | 2-Succinyl-5-enolpyruvyl-6-hydroxy-3-cyclohexene-1-carboxylate -> SHCHC + Pyruvate | cytosol | 4.2.99.20 | chl:Chy400_0095 or eame:GXP68_06775 or bmyc:DJ92_1939 | -
rxn20471_c: (1R,6R)-6-hydroxy-2-succinylcyclohexa-2,4-diene-1-carboxylate hydrolyase (2-succinylbenzoate-forming) | SHCHC -> H2O + Succinylbenzoate | cytosol | 4.2.1.113 | eame:GXP68_06785 | -
rxn02831_c: O-Succinylbenzoate:CoA ligase (AMP-forming) | Succinylbenzoate + ATP + CoA -> Succinylbenzoyl-CoA + PPi + AMP + H+ | cytosol | 6.2.1.26 | rox:BV494_01715 | -
rxn32673_c: Naphthoate Synthase | H+ + Succinylbenzoyl-CoA <-> H2O + 1,4-Dihydroxy-2-naphthoyl-CoA | cytosol | 4.1.3.36 | eame:GXP68_06780 | -
rxn25494_c: 1,4-dihydroxy-2-naphthoyl-CoA hydrolase | 1,4-Dihydroxy-2-naphthoyl-CoA + H2O -> 1-4-Dihydroxy-2-naphthoate + CoA + H+ | cytosol | 3.1.2.28 | eame:GXP68_08425 or amq:AMETH_6201 | -
rxn04673_c: rxn04673 | Phytyl diphosphate + 1-4-Dihydroxy-2-naphthoate -> Demethylphylloquinone + CO2 + PPi + 2 H+ | cytosol | 2.5.1.- | eame:GXP68_20645 | -
rxn04674_c: rxn04674 | Demethylphylloquinone + S-Adenosyl-L-methionine -> Vitamin K1 + S-Adenosyl-homocysteine + H+ | cytosol | 2.1.1.163 | oce:GU3_00810 or eame:GXP68_19960 | -
rxn15783_c: R08774 | 2-Polyprenyl-6-methoxy-1,4-benzoquinone + S-Adenosyl-L-methionine <-> 2-Polyprenyl-3-methyl-6-methoxy-1,4-benzoquinone + S-Adenosyl-homocysteine + H+ | cytosol | 2.1.1.201 | oce:GU3_00810 or eame:GXP68_19960 | -
rxn06831_c: S-Adenosyl-L-Methione:Demethylmenaquinone Methyltransferase | 2dmmq7 + S-Adenosyl-L-methionine <-> S-Adenosyl-homocysteine + H+ + mql7 | cytosol | 2.1.1.163 | oce:GU3_00810 or eame:GXP68_19960 | -
rxn16584_c: S-adenosyl-L-methione:demethylmenaquinol methyltransferase | Demethylmenaquinol + S-Adenosyl-L-methionine <-> S-Adenosyl-homocysteine + H+ + Menaquinol | cytosol | 2.1.1.163 | oce:GU3_00810 or eame:GXP68_19960 | -
rxn32357_c: R05614 | S-Adenosyl-L-methionine + 2-Octaprenyl-3-methyl-5-hydroxy-6-methoxy-1,4-benzoquinone <-> Ubiquinone-8 + S-Adenosyl-homocysteine + 3 H+ | cytosol | 2.1.1.64 | sus:Acid_7436 or msc:BN69_2381 or bjp:RN69_27220 or eame:GXP68_06825 or dcb:C3Y92_02470 or sphm:G432_17560 | -
rxn03395_c: S-Adenosyl-L-Methionine:3-(All-Trans-Octaprenyl)Benzene-1,2-Diol 2-O-Methyltransferase | 2-Octaprenyl-6-hydroxyphenol + S-Adenosyl-L-methionine <-> 2-Octaprenyl-6-methoxyphenol + S-Adenosyl-homocysteine + H+ | cytosol | 2.1.1.222 | sus:Acid_7436 or msc:BN69_2381 or bjp:RN69_27220 or eame:GXP68_06825 or dcb:C3Y92_02470 or sphm:G432_17560 | -
rxn33220_c: S-Adenosyl-L-Methionine:3-Polyprenylcatechol 1-O-Methyltransferase; | 3-Polyprenylcatechol + S-Adenosyl-L-methionine <-> 2-Polyprenyl-6-methoxyphenol + S-Adenosyl-homocysteine + H+ | cytosol | 2.1.1.-, 2.1.1.222 | sus:Acid_7436 or msc:BN69_2381 or bjp:RN69_27220 or eame:GXP68_06825 or dcb:C3Y92_02470 or sphm:G432_17560 | -
rxn15785_c: R08781 | S-Adenosyl-L-methionine + 2-Polyprenyl-3-methyl-5-hydroxy-6-methoxy-1,4-benzoquinone <-> S-Adenosyl-homocysteine + Q | cytosol | 2.1.1.114, 2.1.1.64 | sus:Acid_7436 or msc:BN69_2381 or bjp:RN69_27220 or eame:GXP68_06825 or dcb:C3Y92_02470 or sphm:G432_17560 | -
rxn15782_c: R08773 | O2 + 2-Polyprenyl-6-methoxyphenol <-> 2-Polyprenyl-6-methoxy-1,4-benzoquinone + H2O | cytosol | 1.14.13.- | rah:Rahaq_3501 | -
rxn11156_c: Nadh:Menaquinone Oxidoreductase | NADH + H+ + mql7 <-> NAD + Menaquinol | cytosol | 1.6.5.2 | cem:LH23_04405 or nfl:COO91_09406 or nei:BG910_01305 or esj:SJ05684_b55300 or dgi:Desgi_2643 or cvi:CV_0290 or rsp:RSP_3025 or dat:HRM2_16600 or epe:CI789_05975 or eame:GXP68_21530 or abas:ACPOL_0291 or cih:ATE47_03145 | -
rxn15784_c: R08775 | NADPH + O2 + 2-Polyprenyl-3-methyl-6-methoxy-1,4-benzoquinone <-> 2-Polyprenyl-3-methyl-5-hydroxy-6-methoxy-1,4-benzoquinone + H2O + NADP | cytosol | 1.14.13.- | eame:GXP68_15145 | -
rxn33766_c: 4-hydroxy-3-polyprenylbenzoate carboxy-lyase | 2-Polyprenylphenol + CO2 <-> 4-Hydroxy-3-polyprenylbenzoate + H+ | cytosol | 4.1.1.- | eame:GXP68_19915 or eame:GXP68_06565 | -
rxn11643_c: Polyisopentenylpyrolinate:4-hydroxybenzoate nonaprenyltransferase | Polyprenyl diphosphate + 4-Hydroxybenzoate <-> PPi + H+ + 4-Hydroxy-3-polyprenylbenzoate | cytosol | 2.5.1.-, 2.5.1.39 | eame:GXP68_01775 | -
rxn03397_c | 2-Octaprenyl-6-methoxy-1,4-benzoquinone + S-Adenosyl-L-methionine -> 2-Octaprenyl-3-methyl-6-methoxy-1,4-benzoquinone + S-Adenosyl-homocysteine + H+ | cytosol | 2.1.1.201 | oce:GU3_00810 or eame:GXP68_19960 | -
rxn04139_c: 2-Octaprenyl-3-Methyl-6-Methoxy-1,4-Benzoquinone ,Nadph2:Oxygen Oxidoreductase | NADPH + O2 + 3 H+ + 2-Octaprenyl-3-methyl-6-methoxy-1,4-benzoquinone -> 2-Octaprenyl-3-methyl-5-hydroxy-6-methoxy-1,4-benzoquinone + H2O + NADP | cytosol | 1.14.13.- | eame:GXP68_15145 | -
rxn37937_c: Tyrosine Transaminase | L-Tyrosine + 2-Oxoglutarate <-> p-hydroxyphenylpyruvate + L-Glutamate | cytosol | 2.6.1.1, 2.6.1.5, 2.6.1.57 | eame:GXP68_01885 or eame:GXP68_13605 or eame:GXP68_11685 | -
rxn00965_c: 4-Hydroxybenzoyl-CoA hydrolase | 4-Hydroxybenzoyl-CoA + H2O -> CoA + H+ + 4-Hydroxybenzoate | cytosol | 3.1.2.23 | hja:BST95_18820 or abo:ABO_0754 or gpb:HDN1F_32790 | -
rxn03893_c: All-Trans-Octaprenyl-Diphosphate:4-Hydroxybenzoate 3-Octaprenyltransferase | 4-Hydroxybenzoate + Farnesylfarnesylgeraniol -> 3-Octaprenyl-4-hydroxybenzoate + PPi + H+ | cytosol | 2.5.1.-, 2.5.1.39 | eame:GXP68_01775 | -
rxn03394_c: rxn03394 | 2-Octaprenylphenol + NADPH + O2 + H+ -> 2-Octaprenyl-6-hydroxyphenol + H2O + NADP | cytosol | 1.14.13.- | eame:GXP68_02960 | -
rxn32466_c: 2-polyprenylphenol,NADPH:oxygen oxidoreductase (6-hydroxylating) | NADPH + O2 + H+ + 2-Polyprenylphenol <-> H2O + NADP + 3-Polyprenylcatechol | cytosol | - | eame:GXP68_02960 | -
rxn23797_c: R07501 | 2-Methyl-6-phytylquinol + S-Adenosyl-L-methionine -> 2,3-Dimethyl-5-phytylquinol + S-Adenosyl-homocysteine + H+ | cytosol | 2.1.1.-, 2.1.1.295 | tar:TALC_00982 | -
rxn00966_c: chorismate pyruvate-lyase (4-hydroxybenzoate-forming) | Chorismate -> Pyruvate + 4-Hydroxybenzoate | cytosol | 4.1.3.40 | eame:GXP68_01770 | -
rxn23800_c: RXN-2562 | delta-Tocopherol + S-Adenosyl-L-methionine -> beta-Tocopherol + S-Adenosyl-homocysteine + H+ | cytosol | 2.1.1.95 | moc:BB934_00915 | -
rxn27334_c: S-adenosyl-L-methionine:gamma-tocopherol 5-O-methyltransferase | gamma-Tocopherol + S-Adenosyl-L-methionine -> Vitamin E + S-Adenosyl-homocysteine + H+ | cytosol | 2.1.1.95 | moc:BB934_00915 | -

Genes: eame:GXP68_06765, eame:GXP68_08425, amq:AMETH_6201, eame:GXP68_19915, eame:GXP68_06565, oce:GU3_00810, eame:GXP68_19960, eame:GXP68_15145, eame:GXP68_01885, eame:GXP68_13605, eame:GXP68_11685, rox:BV494_01715, cem:LH23_04405, nfl:COO91_09406, nei:BG910_01305, esj:SJ05684_b55300, dgi:Desgi_2643, cvi:CV_0290, rsp:RSP_3025, dat:HRM2_16600, epe:CI789_05975, eame:GXP68_21530, abas:ACPOL_0291, cih:ATE47_03145, eame:GXP68_20645, eame:GXP68_06780, sus:Acid_7436, msc:BN69_2381, bjp:RN69_27220, eame:GXP68_06825, dcb:C3Y92_02470, sphm:G432_17560, chl:Chy400_0095, eame:GXP68_06775, bmyc:DJ92_1939, hja:BST95_18820, abo:ABO_0754, gpb:HDN1F_32790, eame:GXP68_01775, eame:GXP68_06770, eame:GXP68_02960, tar:TALC_00982, eame:GXP68_01770, moc:BB934_00915, rah:Rahaq_3501, eame:GXP68_06785